A KEGG organism pathway
Organism: Enterococcus faecium ATCC 8459 = NRRL B-2354 (Prokaryotes > Bacteria > Bacilli > Enterococcus)
Projected from a reference pathway through KEGG orthologs, so not all of it need apply to this organism.

[Reactions]
L-Aspartate => 4-Phospho-L-aspartate. ATP + L-Aspartate <=> ADP + 4-Phospho-L-aspartate (R00480, EC 2.7.2.4). Catalysed by aspartate kinase: M7W_646.
Pyruvate + L-Aspartate 4-semialdehyde => (2S,4S)-4-Hydroxy-2,3,4,5-tetrahydrodipicolinate. L-Aspartate 4-semialdehyde + Pyruvate <=> (2S,4S)-4-Hydroxy-2,3,4,5-tetrahydrodipicolinate + H2O (R10147, EC 4.3.3.7). Catalysed by 4-hydroxy-tetrahydrodipicolinate synthase: M7W_642.
(2S,4S)-4-Hydroxy-2,3,4,5-tetrahydrodipicolinate => 2,3,4,5-Tetrahydrodipicolinate. 2,3,4,5-Tetrahydrodipicolinate + NAD+ + H2O <=> (2S,4S)-4-Hydroxy-2,3,4,5-tetrahydrodipicolinate + NADH + H+ (R04198, EC 1.17.1.8). Catalysed by 4-hydroxy-tetrahydrodipicolinate reductase: M7W_643.
(2S,4S)-4-Hydroxy-2,3,4,5-tetrahydrodipicolinate => 2,3,4,5-Tetrahydrodipicolinate. 2,3,4,5-Tetrahydrodipicolinate + NADP+ + H2O <=> (2S,4S)-4-Hydroxy-2,3,4,5-tetrahydrodipicolinate + NADPH + H+ (R04199, EC 1.17.1.8). Catalysed by 4-hydroxy-tetrahydrodipicolinate reductase: M7W_643.

[Other genes on the map]
M7W_645: Aspartate-semialdehyde dehydrogenase [K00133; EC 1.2.1.11]

Name of this pathway: Monobactam biosynthesis - Enterococcus faecium ATCC 8459 = NRRL B-2354
KEGG pathway efm00261
Class: Metabolism > Biosynthesis of other secondary metabolites
